NbombycisCQ1 (maureencarey/paradigm): Purine metabolism
Organism: an organism or community that the file does not name
6 reactions and 5 genes.
The model file names no subsystems; reactions are grouped by the subsystem or pathway that their identifiers have in BiGG, VMH, KEGG or MetaCyc, so a group may be only a fragment of its pathway.

1. Nucleoside diphosphate kinase  ATPIDP, EC 2.7.4.6
   ATP + IDP -> ADP + ITP  (cytoplasm)
   Genes: NBO_8g0038-t26_1-p1

2. DGTP:pyruvate 2-O-phosphotransferase, cytosol, EC 2.7.1.40
   DGDP + H+ + Phosphoenolpyruvate -> DGTP + Pyruvate  (cytoplasm)
   Genes: NBO_503g0005-t26_1-p1

3. Guanylate cyclase, EC 4.6.1.1, 4.6.1.2
   GTP -> 3',5'-Cyclic GMP + H+ + Diphosphate  (cytoplasm)
   Genes: NBO_22g0006 or NBO_60g0009 or NBO_975g0002

4. DATP:pyruvate O2-phosphotransferase Purine metabolism EC:2.7.1.40
   DADP + H+ + Phosphoenolpyruvate -> DATP + Pyruvate  (cytoplasm)

5. ATP:dGDP phosphotransferase, mitochondria, EC 2.7.4.6
   ATP + DGDP + H+ -> ADP + DGTP  (cytoplasm)
   Genes: NBO_8g0038-t26_1-p1

6. ATP:GDP phosphotransferase, mitochondria, EC 2.7.4.6
   ATP + GDP + H+ -> ADP + GTP  (cytoplasm)
   Genes: NBO_8g0038-t26_1-p1

Genes: NBO_8g0038-t26_1-p1, NBO_503g0005-t26_1-p1, NBO_22g0006, NBO_60g0009, NBO_975g0002